One subsystem of AGORA2 Salmonella enterica subsp enterica serovar Enteritidis str 648901 39 2, a genome-scale metabolic model of Salmonella enterica subsp enterica serovar Enteritidis str 648901 39 2, version 2.01: 19 reactions and 27 genes.

reaction | equation | compartment | EC | gene rule | PMID
L-aspartate oxidase | L-aspartate + H2O + O2 -> Hydrogen peroxide + Ammonium + Oxaloacetate | cytosol | 1.4.3.16 | SEEE1616_RS27440 or WP_000989184.1 | -
L-aspartate oxidase | L-aspartate + Fumarate -> H+ + Iminoaspartate + Succinate | cytosol | 1.4.3.16 | - | -
quinolinate synthase | Dihydroxyacetone phosphate + Iminoaspartate -> 2 H2O + phosphate + quinolinate(2-) | cytosol | 4.1.99.- | SEEE1616_RS31390 | -
Nicotinate-Nucleotide Diphosphorylase (Carboxylating) | 2 H+ + 5-Phospho-alpha-D-ribose 1-diphosphate + quinolinate(2-) -> CO2 + Nicotinate D-ribonucleotide + Diphosphate | cytosol | 2.4.2.19 | WP_001292018.1 | -
Nicotinate-Nucleotide Adenylyltransferase | ATP + H+ + Nicotinate D-ribonucleotide -> Deamino-NAD+ + Diphosphate | cytosol | 2.7.7.1, 2.7.7.18 | SEEE1616_RS43910 or SEEE1616_RS43910 | -
NAD synthase (nh3) | ATP + Deamino-NAD+ + Ammonium -> AMP + H+ + NAD+ + Diphosphate | cytosol | 6.3.1.5, 6.3.5.1 | SEEE1616_RS34325 or WP_000970028.1 | -
NAD Synthase (Glutamine-Hydrolysing) | ATP + Deamino-NAD+ + L-glutamine + H2O -> AMP + L-glutamate + H+ + NAD+ + Diphosphate | cytosol | 6.3.5.1 | WP_000970028.1 | -
Nicotinate-nucleotide dimethylbenzimidazole phosphoribosyltransferase | 5,6-Dimethylbenzimidazole + Nicotinate D-ribonucleotide -> N1-(5-Phospho-alpha-D-ribosyl)-5,6-dimethylbenzimidazole + H+ + Nicotinate | cytosol | 2.4.2.21 | SEEE1616_RS32965 or WP_001193983.1 | -
NAPRTase | H+ + Nicotinate + 5-Phospho-alpha-D-ribose 1-diphosphate -> Nicotinate D-ribonucleotide + Diphosphate | cytosol | 2.4.2.11 | SEEE1616_RS38445 or WP_000191404.1 | -
Nicotinate D-Ribonucleotide Phosphohydrolase | H2O + Nicotinate D-ribonucleotide -> Nicotinate D-ribonucleoside + phosphate | cytosol | 3.1.3.-, 3.1.3.5 | SEEE1616_RS27245 or SEEE1616_RS40990 or SEEE1616_RS47990 or SEEE1616_RS31790 | -
nucleotide phosphatase | H+ + Nicotinate + alpha-D-Ribose 1-phosphate <-> Nicotinate D-ribonucleoside + phosphate | cytosol | 2.4.2.1 | SEEE1616_RS41280 or (WP_000224865.1 or WP_001119748.1) | -
L-aspartate oxidase | L-aspartate + O2 -> Hydrogen peroxide + H+ + Iminoaspartate | cytosol | 1.4.3.16 | SEEE1616_RS27440 or WP_000989184.1 | -
NAD Kinase | ATP + NAD+ -> ADP + H+ + NADP+ | cytosol | 2.7.1.23 | SEEE1616_RS39335 | -
NAD kinase (dTTP) | dTTP + NAD+ -> dTDP + H+ + NADP+ | cytosol | 2.7.1.23 | SEEE1616_RS39335 | -
nicotinamide-nucleotide adenylyltransferase | ATP + H+ + NMN -> NAD+ + Diphosphate | cytosol | 2.7.7.1, 2.7.7.18 | SEEE1616_RS41250 or SEEE1616_RS43910 | -
NMN phosphatase | ADP + H+ + NMN -> ATP + N-Ribosylnicotinamide | cytosol | 3.1.3.2 | SEEE1616_RS41250 or SEEE1616_RS40930 | -
Purine-Nucleoside Phosphorylase | phosphate + N-Ribosylnicotinamide <-> H+ + Nicotinamide + alpha-D-Ribose 1-phosphate | cytosol | 2.4.2.-, 2.4.2.1 | SEEE1616_RS41280 or (WP_001119748.1 or WP_000224865.1) | -
nicotinamidase | H2O + Nicotinamide -> Nicotinate + Ammonium | cytosol | 3.5.1.19 | WP_000106464.1 | -
NAD(P) transhydrogenase (B-specific) | NAD+ + NADPH <-> NADH + NADP+ | cytosol | 1.6.1.1 | (SEEE1616_RS27360 or WP_001120789.1) or SEEE1616_RS26280 or (WP_000014056.1 or SEEE1616_RS26275) | -

Subsystem: NAD metabolism